A KEGG organism pathway
Organism: Rhodopseudomonas palustris DX-1 (Prokaryotes > Bacteria > Alphaproteobacteria > Rhodopseudomonas)
Projected from a reference pathway through KEGG orthologs, so not all of it need apply to this organism.
Only part of this genome's gene assignments is listed here.

Interactions and regulation (reference wiring, genes placed by orthology):
  Key: -> activation, -| inhibition, => induced expression, =| repressed expression, --- binding, -+- dissociation, ..> indirect effect, -/- lost interaction, ... state change.
  Rpdx1_0195 [penP] -| beta-Lactam antibiotics
  beta-Lactam antibiotics -| Rpdx1_0658 [mrcA]/Rpdx1_3059 [mrcA]/Rpdx1_3656 [mrcA]; Rpdx1_1816 [ftsI]; the complex of Rpdx1_3132 [acrB] + Rpdx1_1180 [acrA]/Rpdx1_1446 [acrA]/Rpdx1_3133 [acrA]

Genes:
  Rpdx1_2652: glycoside hydrolase family 3 domain protein [K01207; EC 3.2.1.52]
  Rpdx1_1180: efflux transporter, RND family, MFP subunit [K03585]
  Rpdx1_1446: efflux transporter, RND family, MFP subunit [K03585]
  Rpdx1_3133: efflux transporter, RND family, MFP subunit [K03585]
  Rpdx1_1816: Peptidoglycan glycosyltransferase [K03587; EC 3.4.16.4]
  Rpdx1_0658: penicillin-binding protein, 1A family [K05366; EC 2.4.99.28, 3.4.16.4]
  Rpdx1_3059: penicillin-binding protein, 1A family [K05366; EC 2.4.99.28, 3.4.16.4]
  Rpdx1_3656: penicillin-binding protein, 1A family [K05366; EC 2.4.99.28, 3.4.16.4]
  Rpdx1_0195: Beta-lactamase [K17836; EC 3.5.2.6]
  Rpdx1_3132: transporter, hydrophobe/amphiphile efflux-1 (HAE1) family [K18138]
  Rpdx1_3136: integral membrane sensor signal transduction histidine kinase [K18143; EC 2.7.13.3]

Name of this pathway: beta-Lactam resistance - Rhodopseudomonas palustris DX-1
KEGG pathway rpx01501
Class: Human Diseases > Drug resistance: antimicrobial
